Plant polysaccharide degradation in Clostridioides difficile ATCC 43255
Subsystem of AGORA2 Clostridioides difficile ATCC 43255, a genome-scale metabolic model of Clostridioides difficile ATCC 43255, version 2.01. It holds 6 reactions and 12 genes.

reaction | equation | compartment | EC | gene rule | PMID
ABGAFT: UDP-apiose:apigenin 7-O-beta-D-glucoside 2-O-beta-D-apiofuranosyltransferase | Apigenin 7-O-beta-D-glucoside + UDP-apiose ⇌ Apigenin 7-O-[beta-D-apiosyl-(1->2)-beta-D-glucoside] + H+ + UDP | cytosol | - | UAB_RS0215345 | -
STYSGH: a-galactosidase (stachyose) | H2O + Stachyose ⇌ D-Galactose + Raffinose | cytosol | 3.2.1.22 | - | -
RAFH: raffinose hydrolyzing enzyme | H2O + Raffinose → D-Fructose + Melibiose | cytosol | 3.2.1.26 | UAB_RS0210290 | -
GALS3: a-galactosidase (melibiose) | H2O + Melibiose → D-Galactose + D-glucose | cytosol | 3.2.1.22 | - | -
SUCR: sucrose hydrolyzing enzyme | H2O + Sucrose → D-Fructose + D-glucose | cytosol | 3.2.1.26 | UAB_RS0214140 or WP_009903451.1 or UAB_RS0216480 or UAB_RS0216095 or WP_009903258.1 | -
VCNH: Vicianin hydrolase | Benzaldehyde cyanohydrin + Vicianose ⇌ H2O + (R)-Vicianin | cytosol | - | KNZ77_RS04645 or UAB_RS0207585 or UAB_RS0213810 or UAB_RS0205455 or UAB_RS0216325 | -